AGORA2 Escherichia coli DEC5A: Nucleotide sugar metabolism
Organism: Escherichia coli DEC5A
6 reactions and 10 genes.

reaction | equation | compartment | EC | gene rule | PMID
AGPGT: GTP:alpha-D-glucose-1-phosphate guanylyltransferase | D-Glucose 1-phosphate + GTP + H+ → GDP-glucose + Diphosphate | cytosol | - | ECDEC5A_RS19275 or WP_000011613.1 | -
DDOGE: CDP-3,6-dideoxy-D-glucose 2-epimerase | CDP-3,6-dideoxy-D-glucose ⇌ CDP-3,6-dideoxy-D-mannose | cytosol | - | ECDEC5A_RS03875 | -
G1PAT: ADP:glucose-1-phosphate adenylyltransferase | ADP + D-Glucose 1-phosphate + H+ ⇌ ADP alpha-D-glucoside(2-) + phosphate | cytosol | - | WP_001090366.1 | -
G1PTT: Glucose-1-Phosphate Thymidylyltransferase | dTTP + D-Glucose 1-phosphate + H+ → dTDP-glucose(2-) + Diphosphate | cytosol | 2.7.7.24 | WP_000676061.1 or ECDEC5A_RS03860 | -
TDPGDH: DTDPglucose 4, 6-Dehydratase | dTDP-glucose(2-) → dTDP-4-dehydro-6-deoxy-alpha-D-glucose(2-) + H2O | cytosol | 4.2.1.46 | WP_001226609.1 or ECDEC5A_RS03865 | -
R5PPT: ATP:D-ribose-5-phosphate 1-phosphotransferase | ATP + alpha-D-Ribose 5-phosphate ⇌ ADP + H+ + D-Ribose 1,5-bisphosphate | cytosol | - | WP_000068079.1 or ECDEC5A_RS17645 | -